A KEGG organism pathway
Organism: Flagellimonas sp. HMM57 (Prokaryotes > Bacteria > Bacteroidota > Flagellimonas)
Genes are placed on KEGG's reference pathway by orthology. The organism may not use every step.

Interactions and regulation (reference wiring, genes placed by orthology):
* lpxA activates KDO2-lipid A.

Genes:
* LV716_18130: N-acetylmuramoyl-L-alanine amidase [K01448; EC 3.5.1.28]
* LV716_00955: trypsin-like peptidase domain-containing protein [K04771; EC 3.4.21.107]
* LV716_15085: trypsin-like peptidase domain-containing protein [K04771; EC 3.4.21.107]
* LV716_12785: peptidylprolyl isomerase [K03767; EC 5.2.1.8]
* LV716_03950: TolC family protein [K12340]
* LV716_10715: TolC family protein [K12340]
* LV716_10970: TolC family protein [K12340]
* lpxA (LV716_16925): acyl-ACP--UDP-N-acetylglucosamine O-acyltransferase [K00677; EC 2.3.1.129]

The pathway described above: Cationic antimicrobial peptide (CAMP) resistance - Flagellimonas sp. HMM57
KEGG pathway flg01503
Class: Human Diseases > Drug resistance: antimicrobial
